Starch and sucrose metabolism in Homo sapiens
Subsystem of Generic genome-scale metabolic model of Homo sapiens (saracardoso/Metabolic_Models), a genome-scale metabolic model of Homo sapiens. It holds 38 reactions and 31 genes.

1. HMR_4122, EC 1.1.1.22
   H2O + 2 NAD+ + UDP-glucose => 3 H+ + 2 NADH + UDP-glucuronate  (cytosol)
   Genes: UGDH
   Evidence: PMID 9737970, 9850599

2. HMR_4837, EC 3.2.1.28
   H2O + trehalose => 2 glucose  (extracellular)
   Genes: TREH or PGGHG
   Evidence: PMID 5125320, 8222277, 8773341, 9427547

3. HMR_9727, EC 2.4.1.11
   UDP-glucose => H+ + UDP + glycogen  (cytosol)
   Genes: GYS1 or GYS2 or PPP1R3C or PPP1R3B

4. HMR_8568, EC 3.2.1.1
   H2O + maltodecaose => fructose + maltononaose  (cytosol)
   Genes: LYZL1 or AMY1B or AMY1C or AMY1A or AMY2B or AMY2A

5. Alpha-Amylase, EC 3.2.1.1
   2 H2O + maltononaose => 2 fructose + maltoheptaose  (cytosol)
   Genes: LYZL1 or AMY1B or AMY1C or AMY1A or AMY2B or AMY2A

6. Alpha-Amylase, EC 3.2.1.1
   H2O + maltoheptaose => fructose + maltohexaose  (cytosol)
   Genes: LYZL1 or AMY1B or AMY1C or AMY1A or AMY2B or AMY2A

7. Alpha-Amylase, EC 3.2.1.1
   H2O + maltohexaose => fructose + maltopentaose  (cytosol)
   Genes: LYZL1 or AMY1B or AMY1C or AMY1A or AMY2B or AMY2A

8. Alpha-Amylase, EC 3.2.1.1
   H2O + maltopentaose => fructose + maltotetraose  (cytosol)
   Genes: LYZL1 or AMY1B or AMY1C or AMY1A or AMY2B or AMY2A

9. Alpha-Amylase, EC 3.2.1.1
   H2O + maltotetraose => fructose + maltotriose  (cytosol)
   Genes: LYZL1 or AMY1B or AMY1C or AMY1A or AMY2B or AMY2A

10. HMR_8591, EC 3.2.1.20
   H2O + maltotriose => glucose + maltose  (cytosol)
   Genes: GANC or MGAM

11. Alpha-Amylase, EC 3.2.1.1
   H2O + maltose => 2 fructose  (cytosol)
   Genes: LYZL1 or AMY1B or AMY1C or AMY1A or AMY2B or AMY2A

12. HMR_8587, EC 3.2.1.20
   H2O + maltose => 2 glucose  (cytosol)
   Genes: GANC or MGAM

13. Alpha-Amylase, EC 3.2.1.1
   H2O + maltotriose => fructose + maltose  (cytosol)
   Genes: LYZL1 or AMY1B or AMY1C or AMY1A or AMY2B or AMY2A

14. HMR_8569, EC 3.2.1.1
   H2O + maltodecaose => glucose + maltononaose  (extracellular)
   Genes: LYZL1 or AMY1B or AMY1C or AMY1A or AMY2B or AMY2A

15. Alpha-Amylase, EC 3.2.1.1
   2 H2O + maltononaose => 2 glucose + maltoheptaose  (extracellular)
   Genes: LYZL1 or AMY1B or AMY1C or AMY1A or AMY2B or AMY2A

16. Alpha-Amylase, EC 3.2.1.1
   H2O + maltoheptaose => glucose + maltohexaose  (extracellular)
   Genes: LYZL1 or AMY1B or AMY1C or AMY1A or AMY2B or AMY2A

17. Alpha-Amylase, EC 3.2.1.1
   H2O + maltohexaose => glucose + maltopentaose  (extracellular)
   Genes: LYZL1 or AMY1B or AMY1C or AMY1A or AMY2B or AMY2A

18. Alpha-Amylase, EC 3.2.1.1
   H2O + maltopentaose => glucose + maltotetraose  (extracellular)
   Genes: LYZL1 or AMY1B or AMY1C or AMY1A or AMY2B or AMY2A

19. Alpha-Amylase, EC 3.2.1.1
   H2O + maltotetraose => glucose + maltotriose  (extracellular)
   Genes: LYZL1 or AMY1B or AMY1C or AMY1A or AMY2B or AMY2A

20. HMR_8581, EC 3.2.1.1
   H2O + maltotriose => glucose + maltose  (extracellular)
   Genes: LYZL1 or AMY1B or AMY1C or AMY1A or AMY2B or AMY2A

21. HMR_3989, EC 3.2.1.20
   H2O + maltose => 2 glucose  (extracellular)
   Genes: CAPN3 or GAA or GANC or MGAM
   Evidence: PMID 1885588, 2141837, 3128290, 6362728, 7358666

22. HMR_8592, EC 3.2.1.20
   H2O + maltotriose => glucose + maltose  (lysosome)
   Genes: GAA

23. HMR_8589, EC 3.2.1.20
   H2O + maltose => 2 glucose  (lysosome)
   Genes: GAA

24. HMR_8583, EC 3.2.1.3
   8 H2O + starch structure 1 => 8 glucose + starch structure 2  (extracellular)
   Genes: MGAM

25. HMR_8584, EC 3.2.1.10
   H2O + starch structure 2 => glucose + maltose  (extracellular)
   Genes: SI

26. Alpha-Amylase, Extracellular (Glygn2 -> Glygn4), EC 3.2.1.1
   8 H2O + glycogenin G4G7 => 8 glucose + Glycogen, Structure 4 (Glycogenin-1,6-{2[1,4-Glc], [1,4-Glc]})  (extracellular)
   Genes: (SLC7A9 and SLC3A1) or SLC3A2 or AMY1B or AMY1C or AMY1A or AMY2B or AMY2A

27. Oligo-1, 6-Glucosidase (Glygn4 -> Glygn5), Extracellular, EC 3.2.1.10
   H2O + Glycogen, Structure 4 (Glycogenin-1,6-{2[1,4-Glc], [1,4-Glc]}) => glucose + Glycogen, Structure 5 (Glycogenin-2[1,4-Glc])  (extracellular)
   Genes: SI

28. Alpha, Alpha-Trehalase, EC 3.2.1.28
   H2O + trehalose => 2 glucose  (cytosol)
   Genes: TREH or PGGHG

29. UDPglucose Pyrophosphohydrolase, EC 3.6.1.45
   H2O + UDP-glucose => 2 H+ + UMP + glucose-1-phosphate  (extracellular)
   Genes: ENPP3 or ENPP1
   Evidence: PMID 11579996, 11946484, 12429023, 12846830, 1315502, 2822037, 2848456, 3001038, 4403504, 7532398, 7860751, 8001561

30. HMR_5395, EC 2.4.1.186
   glycogenin + 8 UDP-glucose => glycogenin G8 + 8 H+ + 8 UDP  (cytosol)
   Genes: GYG2 or GYG1
   Evidence: PMID 12133002, 4475632, 5810070

31. HMR_5396, EC 2.4.1.11
   glycogenin G8 + 3 UDP-glucose => glycogenin G11 + 3 H+ + 3 UDP  (cytosol)
   Genes: GYG2 or GYS1 or GYS2 or GYG1
   Evidence: PMID 12133002, 4475632, 5810070

32. HMR_5397, EC 2.4.1.18
   glycogenin G11 => glycogenin G4G7  (cytosol)
   Genes: GBE1
   Evidence: PMID 12133002, 4475632, 5810070

33. HMR_5398, EC 2.4.1.1
   glycogenin G4G7 + 3 Pi => 3 glucose-1-phosphate + glycogenin G4G4  (cytosol)
   Genes: PYGM or PYGL or PYGB
   Evidence: PMID 12133002, 4475632, 5810070

34. 3-Phospho-D-Glyceroyl-Phosphate:Alpha-D-Glucose-1-Phosphate 6-Phosphotransferase, EC 2.7.1.106
   1,3-bisphospho-D-glycerate + glucose-1-phosphate => 3-phospho-D-glycerate + glucose-1,6-bisphosphate  (cytosol)
   Genes: PGM2L1

35. HMR_5399, EC 2.4.1.25
   glycogenin G4G4 => glycogenin G7G1  (cytosol)
   Genes: AGL
   Evidence: PMID 12133002, 4475632, 5810070

36. HMR_5400, EC 3.2.1.33
   glycogenin G7G1 + H2O => glucose + glycogenin G7  (cytosol)
   Genes: AGL
   Evidence: PMID 12133002, 4475632, 5810070

37. HMR_5401, EC 2.4.1.1
   glycogenin G7 + 7 Pi => 7 glucose-1-phosphate + glycogenin  (cytosol)
   Genes: PYGM or PYGL or PYGB
   Evidence: PMID 12133002, 4475632, 5810070

38. Glycogen Debranching Enzyme, EC 3.2.1.33
   glycogenin G4G4 + H2O => glucose + glycogenin G7  (cytosol)
   Genes: AGL
   Evidence: PMID 1374391